Organism: Bos taurus
Category: Metabolite Pathway / Metabolic
Propagated by homology from SMP0040888

Description:
A triglyceride (TG, triacylglycerol, TAG, or triacylglyceride) is an ester derived from glycerol and three fatty acids. Triglycerides are the main constituents of body fat in humans and other animals, as well as vegetable fat. They are also present in the blood to enable the bidirectional transference of adipose fat and blood glucose from the liver, and are a major component of human skin oils (Wikipedia). De novo biosynthesis of triglycerides is also known as the phosphatidic acid pathway, and it is mainly associated with the liver and adipose tissue. All membrane-localized enzymes are coloured dark green in the image. First, dihydroxyacetone phosphate (or glycerone phosphate) from glycolysis is used by the cytosolic enzyme glycerol-3-phosphate dehydrogenase [NAD(+)] to synthesize sn-glycerol 3-phosphate. Second, the mitochondrial outer membrane enzyme glycerol-3-phosphate acyltransferase esterifies an acyl-group to the sn-1 position of sn-glycerol 3-phosphate to form 1-acyl-sn-glycerol 3-phosphate (lysophosphatidic acid or LPA). The next three steps are localized to the endoplasmic reticulum membrane. The enzyme 1-acyl-sn-glycerol-3-phosphate acyltransferase converts LPA into phosphatidic acid (1,2-diacyl-sn-glycerol 3-phosphate) by esterifying an acyl-group to the sn-2 position of the glycerol backbone. Next, magnesium-dependent phosphatidate phosphatase catalyzes the conversion of phosphatidic acid into diacylglycerol. Last, the enzyme diacylglycerol O-acyltransferase synthesizes triacylglycerol from diacylglycerol and a fatty acyl-CoA.

Proteins:
Glycerol-3-phosphate dehydrogenase [NAD(+)], cytoplasmic (GPD1, Q5EA88); Dihydroxyacetone phosphate acyltransferase (GNPAT, A4IF87); Lipin 1 (LPIN1, E1BPE8); Diacylglycerol O-acyltransferase 1 (DGAT1, Q8MK44); 1-acyl-sn-glycerol-3-phosphate acyltransferase alpha (AGPAT1, Q95JH2)

Metabolites:
Coenzyme A; DG(i-21:0/17:0/0:0); Dihydroxyacetone phosphate; Glycerol 3-phosphate; Heptadecanoyl-CoA; Hydrogen Ion; Isoheneicosanoyl-CoA; LPA(i-21:0/0:0); NAD; NADH; PA(i-21:0/17:0); Phosphate; TG(i-21:0/17:0/17:0); Water

Reactions:
1. NADH + Dihydroxyacetone phosphate + Hydrogen Ion => NAD + Glycerol 3-phosphate; catalysed by Glycerol-3-phosphate dehydrogenase [NAD(+)], cytoplasmic (GPD1)
2. Isoheneicosanoyl-CoA + Glycerol 3-phosphate => Coenzyme A + LPA(i-21:0/0:0); catalysed by Dihydroxyacetone phosphate acyltransferase (GNPAT)
3. Transport: LPA(i-21:0/0:0) [Mitochondrial Outer Membrane] => LPA(i-21:0/0:0) [Endoplasmic Reticulum Membrane]
4. Heptadecanoyl-CoA + LPA(i-21:0/0:0) => Coenzyme A + PA(i-21:0/17:0); catalysed by 1-acyl-sn-glycerol-3-phosphate acyltransferase alpha (AGPAT1)
5. Water + PA(i-21:0/17:0) => DG(i-21:0/17:0/0:0) + Phosphate; catalysed by Lipin 1 (LPIN1)
6. Heptadecanoyl-CoA + DG(i-21:0/17:0/0:0) => Coenzyme A + TG(i-21:0/17:0/17:0); catalysed by Diacylglycerol O-acyltransferase 1 (DGAT1)

Linked pathways:
Glycolysis via Dihydroxyacetone phosphate

References:
PMID 8944226, PMID 16305752, PMID 11860120, PMID 19393038, PMID 11827942, PMID 12077321

Pathway: De Novo Triacylglycerol Biosynthesis TG(i-21:0/17:0/17:0) (SMP0111361, PW112404)